One subsystem of 384a_03182016 (cdanielmachado/kefir_paper), a genome-scale metabolic model of an organism or community that the file does not name: 3 reactions and 2 genes.
The model file names no subsystems; reactions are grouped by the subsystem or pathway that their identifiers have in BiGG, VMH, KEGG or MetaCyc, so a group may be only a fragment of its pathway.

reaction | equation | compartment | EC | gene rule | PMID
Aldehyde dehydrogenase  formaldehyde  NAD | Formaldehyde + H2O + Nicotinamide adenine dinucleotide -> Formate + 2 H+ + Nicotinamide adenine dinucleotide - reduced | cytosol | 1.2.1.46 | PROKKA_01459 | -
CMCBTFL | Carboxymycobactin T (R=8 carbon, final carbon is carboxyl group) [cytosol] + Iron (Fe3+) [extracellular space] -> Iron(III) chelated carboxymycobactin T (R=8 carbon, final carbon is carboxyl group) [cytosol] | several | - | PROKKA_01932 | -
CMCBTFU | Iron(III) chelated carboxymycobactin T (R=8 carbon, final carbon is carboxyl group) -> Carboxymycobactin T (R=8 carbon, final carbon is carboxyl group) + Iron (Fe3+) + H+ | cytosol | - | PROKKA_01932 | -

Subsystem: Redox Metabolism